A KEGG organism pathway
Organism: Streptomyces hygroscopicus subsp. jinggangensis 5008 (Prokaryotes > Bacteria > Actinomycetota > Streptomyces)
The steps and any description are KEGG's general ones. This genome's genes are matched to them by orthology.

Interactions and regulation (reference wiring, genes placed by orthology)
* SHJG_0550 [narL]/SHJG_0511 [narL] induces expression of SHJG_7487 [narJ].
* Orthophosphate is linked to SHJG_4864 [senX3] (relation type not given).
* SHJG_4864 [senX3] activates SHJG_4863 [regX3]/SHJG_0929 [regX3] by phosphorylation.
* SHJG_4863 [regX3]/SHJG_0929 [regX3] induces expression of SHJG_8009 [ALP], SHJG_4945 [pstS]/SHJG_5403 [pstS] and SHJG_4864 [senX3].
* Potassium cation activates SHJG_2400 [kdpD]/SHJG_6969 [kdpD].
* SHJG_2400 [kdpD]/SHJG_6969 [kdpD] activates SHJG_2395 [kdpE]/SHJG_6970 [kdpE] by phosphorylation.
* SHJG_2395 [kdpE]/SHJG_6970 [kdpE] induces expression of SHJG_2398 [kdpA], SHJG_2397 [kdpB] and SHJG_2396 [kdpC].
* SHJG_6231 [desK]/SHJG_3795 [desK] activates SHJG_6232 [desR]/SHJG_3798 [desR] by phosphorylation.
* SHJG_5638 [mprB]/SHJG_4928 [mprB] activates SHJG_5637 [mprA]/SHJG_4927 [mprA] by phosphorylation.
* SHJG_5637 [mprA]/SHJG_4927 [mprA] induces expression of SHJG_5098 [pepD] group (SHJG_5098 [pepD], SHJG_6249 [pepD], SHJG_3650 [pepD], SHJG_4925 [pepD]).
* CO is linked to SHJG_8801 [devS]/SHJG_7495 [devS]/SHJG_1480 [devS] (relation type not given).
* SHJG_8801 [devS]/SHJG_7495 [devS]/SHJG_1480 [devS] activates SHJG_1490 [devR]/SHJG_7492 [devR] by phosphorylation.
* Nitric oxide is linked to SHJG_8801 [devS]/SHJG_7495 [devS]/SHJG_1480 [devS] (relation type not given).
* SHJG_6020 [mtrB]/SHJG_4477 [mtrB] activates SHJG_4478 [mtrA]/SHJG_2118 [mtrA] by phosphorylation.
* SHJG_4478 [mtrA]/SHJG_2118 [mtrA] induces expression of SHJG_5191 [dnaA].
* SHJG_6706 [glnD] activates SHJG_6705 [glnB]/SHJG_4025 [glnB].

Genes
* SHJG_8009: alkaline phosphatase [K01077; EC 3.1.3.1]
* SHJG_0329: putative alkaline phosphatase [K01113; EC 3.1.3.1]
* SHJG_3546: alkaline phosphatase [K01113; EC 3.1.3.1]
* SHJG_2705: putative secreted alkaline phosphatase [K01113; EC 3.1.3.1]
* SHJG_4864: two-component system sensor kinase [K07768; EC 2.7.13.3]
* SHJG_4863: putative two-component system response regulator [K07776]
* SHJG_0929: two-component system response regulator [K07776]
* SHJG_4945: phosphate-binding protein precursor [K02040]
* SHJG_5403: putative phosphate binding ABC transporter [K02040]
* SHJG_6725: RNA polymerase sigma factor WhiG [K02405]
* SHJG_2400: two-component system sensory histidine kinase [K07646; EC 2.7.13.3]
* SHJG_6969: two-component system sensor kinase [K07646; EC 2.7.13.3]
* SHJG_2395: putative two-component system response regulator [K07667]
* SHJG_6970: putative two-component system response regulator [K07667]
* SHJG_2398: potassium-transporting ATPase subunit A [K01546]
* SHJG_2397: potassium-transporting ATPase subunit B [K01547; EC 7.2.2.6]
* SHJG_2396: high-affinity potassium transport system [K01548]
* SHJG_3378: cytochrome c oxidase subunit XV assembly protein [K02259; EC 1.17.99.9]
* SHJG_5638: two-component system sensor kinase [K07653; EC 2.7.13.3]
* SHJG_4928: two-component system sensor kinase [K07653; EC 2.7.13.3]
* SHJG_5637: two-component system response regulator [K07669]
* SHJG_4927: two-component system response regulator [K07669]
* SHJG_5098: protease (secreted protein) [K08372; EC 3.4.21.-]
* SHJG_6249: protease [K08372; EC 3.4.21.-]
* SHJG_3650: putative secreted serine protease [K08372; EC 3.4.21.-]
* SHJG_4925: protease [K08372; EC 3.4.21.-]
* SHJG_6020: two-component system sensor kinase [K07654; EC 2.7.13.3]
* SHJG_4477: two-component system histidine kinase [K07654; EC 2.7.13.3]
* SHJG_4478: putative two-component system response regulator [K07670]
* SHJG_2118: putative two-component system response regulator [K07670]
* SHJG_5191: chromosomal replication initiator protein dnaA [K02313]
* SHJG_1314: dipeptidase [K08641; EC 3.4.13.22]
* SHJG_3742: hypothetical protein [K18353]
* SHJG_0235: lantibiotic dehydratase [K20483; EC 3.13.2.4]
* SHJG_7925: Lantibiotic dehydratase domain protein [K20483; EC 3.13.2.4]
* SHJG_7924: putative lanthionine synthetase C-like protein [K20484; EC 3.13.2.4]
* SHJG_7432: citrate lyase beta chain [K01644; EC 4.1.3.34]
* SHJG_3510: citrate lyase beta chain [K01644; EC 4.1.3.34]
* SHJG_4765: malate dehydrogenase [K00027; EC 1.1.1.38]
* SHJG_4424: malate oxidoreductase [K00027; EC 1.1.1.38]
* SHJG_6375: malate oxidoreductase [K00027; EC 1.1.1.38]
* SHJG_7006: putative UDP-glucose/GDP-mannose family dehydrogenase [K00066; EC 1.1.1.132]
* SHJG_0550: regulator [K07684]
* SHJG_0511: response regulator receiver protein [K07684]
* SHJG_7487: nitrate reductase delta chain NarJ [K00373]
* SHJG_8528: two-component system sensor kinase [K07675; EC 2.7.13.3]
* SHJG_6114: putative two-component system sensor kinase [K07675; EC 2.7.13.3]
* SHJG_6231: two-component system sensor kinase [K07778; EC 2.7.13.3]
* SHJG_3795: two-component sensor kinase [K07778; EC 2.7.13.3]
* SHJG_6232: two-component system response regulator [K07693]
* SHJG_3798: two-component system response regulator [K07693]
* SHJG_8801: two-component sensor [K07682; EC 2.7.13.3]
* SHJG_7495: two-component sensor [K07682; EC 2.7.13.3]
* SHJG_1480: two-component sensor kinase [K07682; EC 2.7.13.3]
* SHJG_1490: two-component response regulator [K07695]
* SHJG_7492: two-component system response regulator [K07695]
* SHJG_6107: hypothetical protein [K02279]
* SHJG_6108: septum site-determining protein [K02282]
* SHJG_6111: secretory protein [K02283; EC 7.4.2.8]
* SHJG_5455: hypothetical protein [K02283; EC 7.4.2.8]
* SHJG_6112: integral membrane protein [K12510]
* SHJG_5456: integral membrane protein [K12510]
* SHJG_6113: integral membrane protein [K12511]
* SHJG_6706: PII uridylyl-transferase [K00990; EC 2.7.7.59]
* SHJG_6705: nitrogen regulatory protein P-II [K04751]
* SHJG_4025: nitrogen regulatory protein P-II [K04751]
* SHJG_7685: putative glutamine synthetase [K01915; EC 6.3.1.2]
* SHJG_1789: L-glutamine synthetase [K01915; EC 6.3.1.2]
* SHJG_3687: glutamine synthetase [K01915; EC 6.3.1.2]
* SHJG_3049: glutamine synthetase [K01915; EC 6.3.1.2]
* SHJG_3702: glutamine synthetase [K01915; EC 6.3.1.2]
* SHJG_3730: putative glutamine synthetase [K01915; EC 6.3.1.2]
* SHJG_6479: thiolase FadA [K00626; EC 2.3.1.9]
* SHJG_4552: acetyl-CoA acetyltransferase [K00626; EC 2.3.1.9]
* SHJG_7625: acetyl-CoA acetyltransferase [K00626; EC 2.3.1.9]
* SHJG_3829: acetyl-CoA acetyltransferase [K00626; EC 2.3.1.9]
* SHJG_3498: acetyl-CoA acetyltransferase [K00626; EC 2.3.1.9]
* SHJG_1120: sodium:dicarboxylate symporter [K11103]
* SHJG_6512: sodium:dicarboxylate symporter [K11103]
* SHJG_1961: NADH ubiquinone oxidoreductase [K06282; EC 1.12.99.6]
* SHJG_1962: hydrogen:quinone oxidoreductase [K06281; EC 1.12.99.6]
* SHJG_0100: putative Crp/Fnr family transcriptional regulator [K10914]
* SHJG_5441: transcriptional regulator [K10914]
* SHJG_5789: Crp/Fnr family transcriptional regulator [K10914]
* SHJG_2303: glutaminase [K01425; EC 3.5.1.2]
* SHJG_0557: putative cytochrome d ubiquinol oxidase subunit I [K00425; EC 7.1.1.7]
* SHJG_5132: cytochrome oxidase subunit I [K00425; EC 7.1.1.7]
* SHJG_8349: cytochrome bd ubiquinol oxidase, subunit I [K00425; EC 7.1.1.7]
* SHJG_7360: cytochrome d ubiquinol oxidase, subunit I [K00425; EC 7.1.1.7]
* SHJG_0558: putative cytochrome d ubiquinol oxidase subunit II [K00426; EC 7.1.1.7]
* SHJG_5131: cytochrome oxidase subunit II [K00426; EC 7.1.1.7]
* SHJG_8348: cytochrome bd ubiquinol oxidase, subunit II [K00426; EC 7.1.1.7]
* SHJG_7359: cytochrome d ubiquinol oxidase subunit II [K00426; EC 7.1.1.7]
* SHJG_5149: low molecular weight protein-tyrosine-phosphatase [K25307; EC 3.1.3.48]
* SHJG_6444: putative protein-tyrosine phosphatase [K25307; EC 3.1.3.48]
* SHJG_1118: cellulase [K01179; EC 3.2.1.4]
* SHJG_1119: cellulase [K01179; EC 3.2.1.4]
* SHJG_7499: endo-1,4-beta-glucanase [K01179; EC 3.2.1.4]
* SHJG_8384: cellulase [K01179; EC 3.2.1.4]
* SHJG_7500: cellulose 1,4-beta-cellobiosidase [K19668; EC 3.2.1.91]

Name of this pathway: Two-component system - Streptomyces hygroscopicus subsp. jinggangensis 5008
KEGG pathway shy02020
Class: Environmental Information Processing > Signal transduction
